134 (SBRG/bigg_models): tRNA Charging
Organism: an organism or community that the file does not name
22 reactions and 23 genes.

1. Alanyl-tRNA synthetase (ALATRS), EC 6.1.1.7
   tRNA(Ala) + ATP + L-Alanine → L-Alanyl-tRNA(Ala) + Diphosphate + AMP  (cytosol)
   Genes: EcHS_A2833

2. Arginyl-tRNA synthetase (ARGTRS), EC 6.1.1.19
   L-Arginine + ATP + tRNA(Arg) → Diphosphate + L-Arginyl-tRNA(Arg) + AMP  (cytosol)
   Genes: EcHS_A1971

3. Asparaginyl-tRNA synthetase (ASNTRS), EC 6.1.1.22
   ATP + L-Asparagine + tRNA(Asn) → Diphosphate + AMP + L-Asparaginyl-tRNA(Asn)  (cytosol)
   Genes: EcHS_A1038

4. Aspartyl-tRNA synthetase (ASPTRS), EC 6.1.1.12, 6.1.1.23
   tRNA(Asp) + L-Aspartate + ATP → Diphosphate + AMP + L-Aspartyl-tRNA(Asp)  (cytosol)
   Genes: EcHS_A1959

5. Cysteinyl-tRNA synthetase (CYSTRS), EC 6.1.1.15, 6.1.1.16
   L-Cysteine + ATP + tRNA(Cys) → Diphosphate + AMP + L-Cysteinyl-tRNA(Cys)  (cytosol)
   Genes: EcHS_A0601

6. Glutaminyl-tRNA synthetase (GLNTRS), EC 6.1.1.18
   L-Glutamine + ATP + tRNA(Gln) → Diphosphate + AMP + L-Glutaminyl-tRNA(Gln)  (cytosol)
   Genes: EcHS_A0725

7. Glycyl-tRNA synthetase (GLYTRS), EC 6.1.1.14
   Glycine + ATP + tRNA(Gly) → Glycyl-tRNA(Gly) + Diphosphate + AMP  (cytosol)
   Genes: EcHS_A3761 and EcHS_A3762

8. Histidyl-tRNA synthetase (HISTRS), EC 6.1.1.21
   ATP + L-Histidine + tRNA(His) → L-Histidyl-tRNA(His) + Diphosphate + AMP  (cytosol)
   Genes: EcHS_A2665

9. Isoleucyl-tRNA synthetase (ILETRS), EC 6.1.1.5
   tRNA(Ile) + ATP + L-Isoleucine → Diphosphate + L-Isoleucyl-tRNA(Ile) + AMP  (cytosol)
   Genes: EcHS_A0028

10. Leucyl-tRNA synthetase (LEUTRS), EC 6.1.1.4
   tRNA(Leu) + ATP + L-Leucine → AMP + Diphosphate + L-Leucyl-tRNA(Leu)  (cytosol)
   Genes: EcHS_A0694

11. Lysyl-tRNA synthetase (LYSTRS), EC 6.1.1.6
   tRNA(Lys) + ATP + L-Lysine → L-Lysine-tRNA (Lys) + Diphosphate + AMP  (cytosol)
   Genes: EcHS_A3049 or EcHS_A3049

12. Methionyl-tRNA synthetase (METTRS), EC 6.1.1.10
   tRNA(Met) + ATP + L-Methionine → Diphosphate + AMP + L-Methionyl-tRNA (Met)  (cytosol)
   Genes: EcHS_A2249

13. Methionyl-tRNA formyltransferase (FMETTRS), EC 2.1.2.9
   L-Methionyl-tRNA (Met) + 10-Formyltetrahydrofolate → H+ + N-Formylmethionyl-tRNA + 5,6,7,8-Tetrahydrofolate  (cytosol)
   Genes: EcHS_A3481

14. Phenylalanyl-tRNA synthetase (PHETRS), EC 6.1.1.20
   ATP + tRNA(Phe) + L-Phenylalanine → AMP + Diphosphate + L-Phenylalanyl-tRNA(Phe)  (cytosol)
   Genes: EcHS_A1793 and EcHS_A1794

15. Prolyl-tRNA synthetase (PROTRS), EC 6.1.1.15
   ATP + tRNA(Pro) + L-Proline → Diphosphate + AMP + L-Prolyl-tRNA(Pro)  (cytosol)
   Genes: EcHS_A0198

16. Seryl-tRNA synthetase (SERTRS), EC 6.1.1.11
   tRNA(Ser) + ATP + L-Serine → Diphosphate + AMP + L-Seryl-tRNA(Ser)  (cytosol)
   Genes: EcHS_A0998

17. Seryl-tRNA synthetase (selenocystein) (SERTRS2), EC 6.1.1.11
   tRNA(SeCys) + ATP + L-Serine → Diphosphate + AMP + L-Seryl-tRNA(Sec)  (cytosol)
   Genes: EcHS_A0998

18. Selenocysteine synthase (SELCYSS), EC 2.9.1.1
   Selenophosphate + L-Seryl-tRNA(Sec) → Phosphate + L-Selenocysteinyl-tRNA(Sec) + H+  (cytosol)
   Genes: EcHS_A3796

19. Threonyl-tRNA synthetase (THRTRS), EC 6.1.1.3
   ATP + L-Threonine + tRNA(Thr) → L-Threonyl-tRNA(Thr) + Diphosphate + AMP  (cytosol)
   Genes: EcHS_A1800

20. Tryptophanyl-tRNA synthetase (TRPTRS), EC 6.1.1.2
   ATP + tRNA(Trp) + L-Tryptophan → Diphosphate + AMP + L-Tryptophanyl-tRNA(Trp)  (cytosol)
   Genes: EcHS_A3580

21. Tyrosyl-tRNA synthetase (TYRTRS), EC 6.1.1.1
   L-Tyrosine + ATP + tRNA(Tyr) → AMP + Diphosphate + L-Tyrosyl-tRNA(Tyr)  (cytosol)
   Genes: EcHS_A1713

22. Valyl-tRNA synthetase (VALTRS), EC 6.1.1.9
   ATP + L-Valine + tRNA(Val) → L-Valyl-tRNA(Val) + Diphosphate + AMP  (cytosol)
   Genes: EcHS_A4514